One subsystem of (bigg2-clos)-(iHN637).seqplus (SystemsBioinformatics/metadraft), a genome-scale metabolic model of an organism or community that the file does not name: 53 reactions and 12 genes.

1. Acetyl-CoA carboxylase, EC 6.4.1.2
   Acetyl-CoA + ATP + Bicarbonate → ADP + Phosphate + Malonyl-CoA + H+  (cytosol)
   Genes: CLJU_RS20745 and CLJU_RS20735 and CLJU_RS20740 and CLJU_RS20755

2. Malonyl-CoA-ACP transacylase, EC 2.3.1.-, 2.3.1.0, 2.3.1.39
   Acyl carrier protein + Malonyl-CoA ⇌ CoA + Malonyl-[acyl-carrier protein]  (cytosol)
   Genes: CLJU_RS06285 and CLJU_RS20770

3. 3-oxoacyl-[acyl-carrier-protein] synthase (n-C10:0), EC 2.3.1.86
   Octanoyl-ACP (n-C8:0ACP) + Malonyl-[acyl-carrier protein] + H+ → Acyl carrier protein + CO2 + 3-Oxodecanoyl-[acyl-carrier protein]  (cytosol)
   Genes: CLJU_RS20760

4. 3-oxoacyl-[acyl-carrier-protein] reductase (n-C10:0), EC 1.1.1.100, 2.3.1.-, 2.3.1.85
   3-Oxodecanoyl-[acyl-carrier protein] + NADPH + H+ ⇌ (R)-3-Hydroxydecanoyl-[acyl-carrier protein] + NADP+  (cytosol)
   Genes: CLJU_RS17225 or CLJU_RS20765

5. 3-hydroxyacyl-[acyl-carrier-protein] dehydratase (n-C10:0), EC 2.3.1.-, 2.3.1.85, 2.3.1.86
   (R)-3-Hydroxydecanoyl-[acyl-carrier protein] → H2O + Trans-Dec-2-enoyl-[acyl-carrier protein]  (cytosol)
   Genes: CLJU_RS20750

6. Enoyl-[acyl-carrier-protein] reductase (NADH) (n-C10:0), EC 2.3.1.-
   H+ + NADH + Trans-Dec-2-enoyl-[acyl-carrier protein] → Decanoyl-ACP (n-C10:0ACP) + NAD+  (cytosol)
   Genes: CLJU_RS20775

7. 3-oxoacyl-[acyl-carrier-protein] synthase (n-C12:0), EC 2.3.1.86
   Malonyl-[acyl-carrier protein] + Decanoyl-ACP (n-C10:0ACP) + H+ → CO2 + Acyl carrier protein + 3-Oxododecanoyl-[acyl-carrier protein]  (cytosol)
   Genes: CLJU_RS20760

8. 3-oxoacyl-[acyl-carrier-protein] reductase (n-C12:0), EC 1.1.1.100, 2.3.1.-, 2.3.1.85
   3-Oxododecanoyl-[acyl-carrier protein] + NADPH + H+ ⇌ (R)-3-Hydroxydodecanoyl-[acyl-carrier protein] + NADP+  (cytosol)
   Genes: CLJU_RS17225 or CLJU_RS20765

9. 3-hydroxyacyl-[acyl-carrier-protein] dehydratase (n-C12:0), EC 2.3.1.-, 2.3.1.85, 2.3.1.86
   (R)-3-Hydroxydodecanoyl-[acyl-carrier protein] → H2O + Trans-Dodec-2-enoyl-[acyl-carrier protein]  (cytosol)
   Genes: CLJU_RS20750

10. Enoyl-[acyl-carrier-protein] reductase (NADH) (n-C12:0), EC 2.3.1.-
   Trans-Dodec-2-enoyl-[acyl-carrier protein] + H+ + NADH → NAD+ + Dodecanoyl-ACP (n-C12:0ACP)  (cytosol)
   Genes: CLJU_RS20775

11. 3-oxoacyl-[acyl-carrier-protein] synthase (n-C14:0), EC 2.3.1.86
   Malonyl-[acyl-carrier protein] + H+ + Dodecanoyl-ACP (n-C12:0ACP) → 3-Oxotetradecanoyl-[acyl-carrier protein] + Acyl carrier protein + CO2  (cytosol)
   Genes: CLJU_RS20760

12. 3-oxoacyl-[acyl-carrier-protein] reductase (n-C14:0), EC 1.1.1.100, 2.3.1.-, 2.3.1.85
   3-Oxotetradecanoyl-[acyl-carrier protein] + NADPH + H+ ⇌ NADP+ + (R)-3-Hydroxytetradecanoyl-[acyl-carrier protein]  (cytosol)
   Genes: CLJU_RS17225 or CLJU_RS20765

13. 3-hydroxyacyl-[acyl-carrier-protein] dehydratase (n-C14:0), EC 2.3.1.-, 2.3.1.85, 2.3.1.86
   (R)-3-Hydroxytetradecanoyl-[acyl-carrier protein] → H2O + Trans-Tetradec-2-enoyl-[acyl-carrier protein]  (cytosol)
   Genes: CLJU_RS20750

14. Enoyl-[acyl-carrier-protein] reductase (NADH) (n-C14:0), EC 2.3.1.-
   Trans-Tetradec-2-enoyl-[acyl-carrier protein] + H+ + NADH → Myristoyl-ACP (n-C14:0ACP) + NAD+  (cytosol)
   Genes: CLJU_RS20775

15. 3-oxoacyl-[acyl-carrier-protein] synthase (n-C16:0), EC 2.3.1.86
   Malonyl-[acyl-carrier protein] + H+ + Myristoyl-ACP (n-C14:0ACP) → CO2 + Acyl carrier protein + 3-Oxohexadecanoyl-[acyl-carrier protein]  (cytosol)
   Genes: CLJU_RS20760

16. 3-oxoacyl-[acyl-carrier-protein] reductase (n-C16:0), EC 1.1.1.100, 2.3.1.-, 2.3.1.85
   3-Oxohexadecanoyl-[acyl-carrier protein] + NADPH + H+ ⇌ R-3-hydroxypalmitoyl-[acyl-carrier protein] + NADP+  (cytosol)
   Genes: CLJU_RS20765 or CLJU_RS17225

17. 3-hydroxyacyl-[acyl-carrier-protein] dehydratase (n-C16:0), EC 2.3.1.-, 2.3.1.85, 2.3.1.86
   R-3-hydroxypalmitoyl-[acyl-carrier protein] → H2O + Trans-Hexadec-2-enoyl-[acyl-carrier protein]  (cytosol)
   Genes: CLJU_RS20750

18. Enoyl-[acyl-carrier-protein] reductase (NADH) (n-C16:0), EC 1.3.1.9
   H+ + NADH + Trans-Hexadec-2-enoyl-[acyl-carrier protein] → NAD+ + Palmitoyl-ACP (n-C16:0ACP)  (cytosol)
   Genes: CLJU_RS20775

19. 3-oxoacyl-[acyl-carrier-protein] synthase (n-C18:0), EC 2.3.1.41
   Malonyl-[acyl-carrier protein] + H+ + Palmitoyl-ACP (n-C16:0ACP) → Acyl carrier protein + CO2 + 3-Oxooctadecanoyl-[acyl-carrier protein]  (cytosol)
   Genes: CLJU_RS20760

20. 3-oxoacyl-[acyl-carrier-protein] reductase (n-C18:0), EC 1.1.1.100
   NADPH + H+ + 3-Oxooctadecanoyl-[acyl-carrier protein] ⇌ NADP+ + (R)-3-Hydroxyoctadecanoyl-[acyl-carrier protein]  (cytosol)
   Genes: CLJU_RS20765 or CLJU_RS17225

21. 3-hydroxyacyl-[acyl-carrier-protein] dehydratase (n-C18:0), EC 2.3.1.-, 4.2.1.-, 4.2.1.61
   (R)-3-Hydroxyoctadecanoyl-[acyl-carrier protein] → H2O + Trans-octadec-2-enoyl-[acyl-carrier protein]  (cytosol)
   Genes: CLJU_RS20750

22. Enoyl-[acyl-carrier-protein] reductase (NADH) (n-C18:0), EC 1.3.1.9
   H+ + NADH + Trans-octadec-2-enoyl-[acyl-carrier protein] → NAD+ + Octadecanoyl-ACP (n-C18:0ACP)  (cytosol)
   Genes: CLJU_RS20775

23. Acetyl-CoA ACP transacylase, EC 2.3.1.-, 2.3.1.179, 2.3.1.180
   Acetyl-CoA + Acyl carrier protein ⇌ CoA + Acetyl-ACP  (cytosol)
   Genes: CLJU_RS06285 and CLJU_RS20780

24. Beta-ketoacyl-ACP synthase, EC 2.3.1.-, 2.3.1.179, 2.3.1.180
   Malonyl-[acyl-carrier protein] + H+ + Acetyl-ACP → Acetoacetyl-ACP + Acyl carrier protein + CO2  (cytosol)
   Genes: CLJU_RS20760

25. 3-oxoacyl-[acyl-carrier-protein] reductase (n-C4:0), EC 1.1.1.100
   Acetoacetyl-ACP + NADPH + H+ ⇌ (3R)-3-Hydroxyacyl-[acyl-carrier protein] + NADP+  (cytosol)
   Genes: CLJU_RS17225 or CLJU_RS20765

26. 3-hydroxyacyl-[acyl-carrier-protein] dehydratase (n-C4:0), EC 4.2.1.58
   (3R)-3-Hydroxyacyl-[acyl-carrier protein] → H2O + But-2-enoyl-[acyl-carrier protein]  (cytosol)
   Genes: CLJU_RS20750

27. Enoyl-[acyl-carrier-protein] reductase (NADH) (n-C4:0), EC 2.3.1.-
   H+ + But-2-enoyl-[acyl-carrier protein] + NADH → Butyryl-ACP (n-C4:0ACP) + NAD+  (cytosol)
   Genes: CLJU_RS20775

28. 3-oxoacyl-[acyl-carrier-protein] synthase (n-C6:0), EC 2.3.1.86
   Butyryl-ACP (n-C4:0ACP) + Malonyl-[acyl-carrier protein] + H+ → CO2 + Acyl carrier protein + 3-Oxohexanoyl-[acyl-carrier protein]  (cytosol)
   Genes: CLJU_RS20760

29. 3-oxoacyl-[acyl-carrier-protein] reductase (n-C6:0), EC 1.1.1.100, 2.3.1.-, 2.3.1.85
   3-Oxohexanoyl-[acyl-carrier protein] + NADPH + H+ ⇌ NADP+ + (R)-3-Hydroxyhexanoyl-[acyl-carrier protein]  (cytosol)
   Genes: CLJU_RS17225 or CLJU_RS20765

30. 3-hydroxyacyl-[acyl-carrier-protein] dehydratase (n-C6:0), EC 2.3.1.-, 2.3.1.85, 2.3.1.86
   (R)-3-Hydroxyhexanoyl-[acyl-carrier protein] → H2O + Trans-Hex-2-enoyl-[acyl-carrier protein]  (cytosol)
   Genes: CLJU_RS20750

31. Enoyl-[acyl-carrier-protein] reductase (NADH) (n-C6:0), EC 2.3.1.-
   H+ + NADH + Trans-Hex-2-enoyl-[acyl-carrier protein] → Hexanoyl-ACP (n-C6:0ACP) + NAD+  (cytosol)
   Genes: CLJU_RS20775

32. 3-oxoacyl-[acyl-carrier-protein] synthase (n-C8:0), EC 2.3.1.86
   Hexanoyl-ACP (n-C6:0ACP) + Malonyl-[acyl-carrier protein] + H+ → 3-Oxooctanoyl-[acyl-carrier protein] + CO2 + Acyl carrier protein  (cytosol)
   Genes: CLJU_RS20760

33. 3-oxoacyl-[acyl-carrier-protein] reductase (n-C8:0), EC 1.1.1.100, 2.3.1.-, 2.3.1.85
   3-Oxooctanoyl-[acyl-carrier protein] + H+ + NADPH ⇌ (R)-3-Hydroxyoctanoyl-[acyl-carrier protein] + NADP+  (cytosol)
   Genes: CLJU_RS17225 or CLJU_RS20765

34. 3-hydroxyacyl-[acyl-carrier-protein] dehydratase (n-C8:0), EC 2.3.1.-, 2.3.1.85, 2.3.1.86
   (R)-3-Hydroxyoctanoyl-[acyl-carrier protein] → H2O + Trans-Oct-2-enoyl-[acyl-carrier protein]  (cytosol)
   Genes: CLJU_RS20750

35. Enoyl-[acyl-carrier-protein] reductase (NADH) (n-C8:0), EC 2.3.1.-
   Trans-Oct-2-enoyl-[acyl-carrier protein] + H+ + NADH → NAD+ + Octanoyl-ACP (n-C8:0ACP)  (cytosol)
   Genes: CLJU_RS20775

36. Trans-2-decenoyl-ACP isomerase
   Trans-Dec-2-enoyl-[acyl-carrier protein] ⇌ Cis-dec-3-enoyl-[acyl-carrier protein] (n-C10:1)  (cytosol)

37. 3-oxoacyl-[acyl-carrier-protein] synthase (n-C12:1), EC 2.3.1.41
   Cis-dec-3-enoyl-[acyl-carrier protein] (n-C10:1) + Malonyl-[acyl-carrier protein] + H+ → Acyl carrier protein + 3-oxo-cis-dodec-5-enoyl-[acyl-carrier protein] + CO2  (cytosol)
   Genes: CLJU_RS20760

38. 3-oxoacyl-[acyl-carrier-protein] reductase (n-C12:1), EC 1.1.1.100
   H+ + NADPH + 3-oxo-cis-dodec-5-enoyl-[acyl-carrier protein] → (R)-3-hydroxy-cis-dodec-5-enoyl-[acyl-carrier protein] + NADP+  (cytosol)
   Genes: CLJU_RS17225 or CLJU_RS20765

39. 3-hydroxyacyl-[acyl-carrier-protein] dehydratase (n-C12:1), EC 4.2.1.61
   (R)-3-hydroxy-cis-dodec-5-enoyl-[acyl-carrier protein] → H2O + Trans-3-cis-5-dodecenoyl-[acyl-carrier protein]  (cytosol)
   Genes: CLJU_RS20750

40. Enoyl-[acyl-carrier-protein] reductase (NADH) (n-C12:1), EC 1.3.1.9
   Trans-3-cis-5-dodecenoyl-[acyl-carrier protein] + H+ + NADH → NAD+ + Cis-dodec-5-enoyl-[acyl-carrier protein] (n-C12:1)  (cytosol)
   Genes: CLJU_RS20775

41. 3-oxoacyl-[acyl-carrier-protein] synthase (n-C14:1), EC 2.3.1.41
   Malonyl-[acyl-carrier protein] + H+ + Cis-dodec-5-enoyl-[acyl-carrier protein] (n-C12:1) → Acyl carrier protein + CO2 + 3-oxo-cis-myristol-7-eoyl-[acyl-carrier protein]  (cytosol)
   Genes: CLJU_RS20760

42. 3-oxoacyl-[acyl-carrier-protein] reductase (n-C14:1), EC 1.1.1.100
   NADPH + H+ + 3-oxo-cis-myristol-7-eoyl-[acyl-carrier protein] → (R)-3-hydroxy-cis-myristol-7-eoyl-[acyl-carrier protein] + NADP+  (cytosol)
   Genes: CLJU_RS17225 or CLJU_RS20765

43. 3-hydroxyacyl-[acyl-carrier-protein] dehydratase (n-C14:1), EC 4.2.1.61
   (R)-3-hydroxy-cis-myristol-7-eoyl-[acyl-carrier protein] → H2O + Trans-3-cis-7-myristoleoyl-[acyl-carrier protein]  (cytosol)
   Genes: CLJU_RS20750

44. Enoyl-[acyl-carrier-protein] reductase (NADH) (n-C14:1), EC 1.3.1.9
   Trans-3-cis-7-myristoleoyl-[acyl-carrier protein] + H+ + NADH → Cis-tetradec-7-enoyl-[acyl-carrier protein] (n-C14:1) + NAD+  (cytosol)
   Genes: CLJU_RS20775

45. 3-oxoacyl-[acyl-carrier-protein] synthase (n-C16:1), EC 2.3.1.41
   Cis-tetradec-7-enoyl-[acyl-carrier protein] (n-C14:1) + Malonyl-[acyl-carrier protein] + H+ → Acyl carrier protein + CO2 + 3-oxo-cis-palm-9-eoyl-[acyl-carrier protein]  (cytosol)
   Genes: CLJU_RS20760

46. 3-oxoacyl-[acyl-carrier-protein] reductase (n-C16:1), EC 1.1.1.100
   NADPH + H+ + 3-oxo-cis-palm-9-eoyl-[acyl-carrier protein] → (R)-3-hydroxy-cis-palm-9-eoyl-[acyl-carrier protein] + NADP+  (cytosol)
   Genes: CLJU_RS20765 or CLJU_RS17225

47. 3-hydroxyacyl-[acyl-carrier-protein] dehydratase (n-C16:1), EC 4.2.1.61
   (R)-3-hydroxy-cis-palm-9-eoyl-[acyl-carrier protein] → H2O + Trans-3-cis-9-palmitoleoyl-[acyl-carrier protein]  (cytosol)
   Genes: CLJU_RS20750

48. Enoyl-[acyl-carrier-protein] reductase (NADH) (n-C16:1), EC 1.3.1.9
   Trans-3-cis-9-palmitoleoyl-[acyl-carrier protein] + H+ + NADH → NAD+ + Cis-hexadec-9-enoyl-[acyl-carrier protein] (n-C16:1)  (cytosol)
   Genes: CLJU_RS20775

49. 3-oxoacyl-[acyl-carrier-protein] synthase (n-C18:1), EC 2.3.1.179
   Malonyl-[acyl-carrier protein] + Cis-hexadec-9-enoyl-[acyl-carrier protein] (n-C16:1) + H+ → Acyl carrier protein + CO2 + 3-oxo-cis-vacc-11-enoyl-[acyl-carrier protein]  (cytosol)
   Genes: CLJU_RS20760

50. 3-oxoacyl-[acyl-carrier-protein] reductase (n-C18:1), EC 1.1.1.100
   NADPH + H+ + 3-oxo-cis-vacc-11-enoyl-[acyl-carrier protein] → (R)-3-hydroxy-cis-vacc-11-enoyl-[acyl-carrier protein] + NADP+  (cytosol)
   Genes: CLJU_RS20765 or CLJU_RS17225

51. 3-hydroxyacyl-[acyl-carrier-protein] dehydratase (n-C18:1), EC 4.2.1.61
   (R)-3-hydroxy-cis-vacc-11-enoyl-[acyl-carrier protein] → H2O + Trans-3-cis-11-vacceoyl-[acyl-carrier protein]  (cytosol)
   Genes: CLJU_RS20750

52. Enoyl-[acyl-carrier-protein] reductase (NADH) (n-C18:1), EC 1.3.1.9
   H+ + NADH + Trans-3-cis-11-vacceoyl-[acyl-carrier protein] → Cis-octadec-11-enoyl-[acyl-carrier protein] (n-C18:1) + NAD+  (cytosol)
   Genes: CLJU_RS20775

53. Beta-ketoacyl-ACP synthase (2), EC 2.3.1.180
   Acetyl-CoA + Malonyl-[acyl-carrier protein] + H+ → Acetoacetyl-ACP + CO2 + CoA  (cytosol)
   Genes: CLJU_RS20780

Genes: CLJU_RS17225, CLJU_RS20765, CLJU_RS20750, CLJU_RS20775, CLJU_RS20760, CLJU_RS20745, CLJU_RS20735, CLJU_RS20740, CLJU_RS20755, CLJU_RS06285, CLJU_RS20780, CLJU_RS20770

Subsystem: Fatty Acid  Biosynthesis